pair4_20-220GAP (csiro/PLUM): Pyruvate metabolism
Organism: Pseudomonas aeruginosa PAO1
4 reactions and 7 genes.
The model file names no subsystems; reactions are grouped by the subsystem or pathway that their identifiers have in BiGG, VMH, KEGG or MetaCyc, so a group may be only a fragment of its pathway.

reaction | equation | compartment | EC | gene rule | PMID
acetate kinase | Acetate + ATP <-> Acetyl phosphate + ADP | cytosol | 2.7.2.1, 2.7.2.15 | ackA [PA0836] or purT [PA3751] or ackA [PA0836] | -
phosphotransacetylase | Acetyl-CoA + Phosphate <-> Acetyl phosphate + CoA | cytosol | 2.3.1.8 | pta [PA0835] | -
acetyl-CoA synthetase | Acetate + ATP + CoA -> Acetyl-CoA + AMP + Diphosphate | cytosol | 6.2.1.1 | PA2555 or acsB [PA4733] or acsA [PA0887] | -
D-lactate dehydrogenase | D-Lactate + NAD+ <-> H+ + NADH + Pyruvate | cytosol | 1.1.1.28 | ldhA [PA0927] | -